bin24.fa_assembly.RAST.mdl (vicru93/Community-scale-metabolic-modelling-in-AD): Methane metabolism
Organism: an organism or community that the file does not name
4 reactions and 6 genes.
The model file names no subsystems; reactions are grouped by the subsystem or pathway that their identifiers have in BiGG, VMH, KEGG or MetaCyc, so a group may be only a fragment of its pathway.

- ATP + D-fructose-6-phosphate => ADP + H+ + D-fructose-1,6-bisphosphate in the cytosol. ATP:D-fructose-6-phosphate 1-phosphotransferase (EC 2.7.1.11), encoded by bin24.fa_assembly.RAST.CDS.91 and bin24.fa_assembly.RAST.CDS.91_mRNA. Rhea 16112; KEGG R00756; MetaNetX MNXR138694.
- D-fructose-1,6-bisphosphate <=> Glycerone-phosphate + Glyceraldehyde3-phosphate in the cytosol. D-fructose-1,6-bisphosphate D-glyceraldehyde-3-phosphate-lyase (glycerone-phosphate-forming) (EC 4.1.2.13), encoded by bin24.fa_assembly.RAST.CDS.1122_mRNA and bin24.fa_assembly.RAST.CDS.1122. Rhea 14732; KEGG R01068; MetaNetX MNXR99459.
- GSH + Formaldehyde <=> S-(Hydroxymethyl)glutathione in the cytosol. S-(hydroxymethyl)glutathione synthase (EC 4.4.1.22), no gene assigned. Rhea 22491, 22489; KEGG R06982; MetaNetX MNXR99239.
- NAD + S-(Hydroxymethyl)glutathione <=> NADH + H+ + S-Formylglutathione in the cytosol. S-(hydroxymethyl)glutathione dehydrogenase (EC 1.-.-.-, 1.1.1.284), encoded by bin24.fa_assembly.RAST.CDS.1266 and bin24.fa_assembly.RAST.CDS.1266_mRNA. Rhea 19988; KEGG R06983; MetaNetX MNXR99237.